mevalonate pathway I in Enterobacter hormaechei
Subsystem of Enterobacter-Hormaechei (paromita98/RECONSTRUCTION-OF-GENOME-SCALE-METABOLIC-MODEL), a genome-scale metabolic model of Enterobacter hormaechei. It holds 4 reactions and 8 genes.

1. Acetyl-CoA:acetyl-CoA C-acetyltransferase (rxn00178_c0), EC 2.3.1.16, 2.3.1.9
   2 Acetyl-CoA ⇌ CoA + Acetoacetyl-CoA  (cytosol)
   Genes: NZ_CP035385_1_2227434_2228636 or NZ_CP035385_1_3339826_3338519 or NZ_CP035385_1_3798808_3797645 or NZ_CP035385_1_45857_47017 or NZ_CP035385_1_4611941_4613101

2. Isopentenyl-diphosphate delta3-delta2-isomerase (rxn00830_c0), EC 5.3.3.2
   Isopentenyldiphosphate ⇌ DMAPP  (cytosol)
   Genes: NZ_CP035385_1_3826138_3826665

3. butanoyl-CoA:acetyl-CoA C-butanoyltransferase (rxn00874_c0), EC 2.3.1.16, 2.3.1.9
   Acetyl-CoA + Butyryl-CoA ⇌ CoA + 3-Oxohexanoyl-CoA  (cytosol)
   Genes: NZ_CP035385_1_2227437_2228636 or NZ_CP035385_1_3798799_3797633

4. Isopentenyl phosphate isomerase (rxn13773_c0), EC 5.3.3.2
   Isopentenyl phosphate ⇌ DMAP  (cytosol)
   Genes: NZ_CP035385_1_3826138_3826665

Genes: NZ_CP035385_1_2227434_2228636, NZ_CP035385_1_3339826_3338519, NZ_CP035385_1_3798808_3797645, NZ_CP035385_1_45857_47017, NZ_CP035385_1_4611941_4613101, NZ_CP035385_1_3826138_3826665, NZ_CP035385_1_2227437_2228636, NZ_CP035385_1_3798799_3797633